Biotin metabolism in Halobacillus halophilus (strain ATCC 35676 / DSM 2266 / JCM 20832 / NBRC 102448/ NCIMB 2269)
Subsystem of Path2Models BMID000000142604, a genome-scale metabolic model of Halobacillus halophilus (strain ATCC 35676 / DSM 2266 / JCM 20832 / NBRC 102448/ NCIMB 2269). It holds 10 reactions and 12 genes.
The model assigns no subsystems; reactions are grouped by the KEGG pathway of their KEGG reaction, so a group may be only a fragment of its pathway. Arrows are two-way because the pipeline did not curate directions.

1. Biotinyl-5'-AMP:apo-[carboxylase] ligase (AMP-forming), EC 6.3.4.10, 6.3.4.11, 6.3.4.15, 6.3.4.9
   H(+) + AMP + Holo-[carboxylase] ⇌ biotinyl-5'-AMP + Apo-[carboxylase]  (intracellular)
   Genes: HBHAL_3257_A
   KEGG R05145

2. biotin:CoA ligase (AMP-forming), EC 6.2.1.11, 6.3.4.10, 6.3.4.11, 6.3.4.15, 6.3.4.9
   H(+) + ATP + biotin ⇌ diphosphate(3-) + biotinyl-5'-AMP  (intracellular)
   Genes: HBHAL_3257_A
   KEGG R01074

3. 3-hydroxyglutaryl-[acp]-methyl-ester:NADP+ oxidoreductase, EC 1.1.1.100
   H(+) + NADPH + 3-Ketoglutaryl-[acp] methyl ester ⇌ NADP(+) + 3-Hydroxyglutaryl-[acp] methyl ester  (intracellular)
   Genes: HBHAL_1525 or HBHAL_1697 or HBHAL_3002 or HBHAL_3103 or HBHAL_3385 or HBHAL_3782 or HBHAL_4186
   KEGG R10116

4. 3-hydroxyglutaryl-[acp]-methyl-ester hydro-lyase, EC 4.2.1.59
   H2O + Enoylglutaryl-[acp] methyl ester ⇌ 3-Hydroxyglutaryl-[acp] methyl ester  (intracellular)
   Genes: HBHAL_4582
   KEGG R10117

5. glutaryl-[acp]-methyl-ester:NADP+ oxidoreductase, EC 1.3.1.10
   H(+) + NADPH + Enoylglutaryl-[acp] methyl ester ⇌ NADP(+) + Glutaryl-[acp] methyl ester  (intracellular)
   Genes: HBHAL_1760 or HBHAL_2345
   KEGG R10118

6. glutaryl-[acp]-methyl-ester:malonyl-[acyl-carrier protein] C-acyltransferase (decarboxylating), EC 2.3.1.179, 2.3.1.41
   CO(2) + holo-[acyl-carrier protein] + 3-Ketopimeloyl-[acp] methyl ester ⇌ carboxyacetyl-[acyl-carrier protein] + Glutaryl-[acp] methyl ester  (intracellular)
   Genes: HBHAL_2296
   KEGG R10119

7. malonyl-[acyl-carrier protein]-methyl-ester:malonyl-[acyl-carrier protein] C-acyltransferase, EC 2.3.1.179, 2.3.1.41
   CO(2) + holo-[acyl-carrier protein] + 3-Ketoglutaryl-[acp] methyl ester ⇌ carboxyacetyl-[acyl-carrier protein] + Malonyl-[acp] methyl ester  (intracellular)
   Genes: HBHAL_2296
   KEGG R10115

8. 3-hydroxypimeloyl-[acp]-methyl-ester:NADP+ oxidoreductase, EC 1.1.1.100
   H(+) + NADPH + 3-Ketopimeloyl-[acp] methyl ester ⇌ NADP(+) + 3-Hydroxypimeloyl-[acp] methyl ester  (intracellular)
   Genes: HBHAL_1525 or HBHAL_1697 or HBHAL_3002 or HBHAL_3103 or HBHAL_3385 or HBHAL_3782 or HBHAL_4186
   KEGG R10120

9. 3-hydroxypimeloyl-[acp]-methyl-ester hydro-lyase, EC 4.2.1.59
   H2O + Enoylpimeloyl-[acp] methyl ester ⇌ 3-Hydroxypimeloyl-[acp] methyl ester  (intracellular)
   Genes: HBHAL_4582
   KEGG R10121

10. pimelyl-[acyl-carrier protein]-methyl-ester:NADP+ oxidoreductase, EC 1.3.1.10
   H(+) + NADPH + Enoylpimeloyl-[acp] methyl ester ⇌ Pimelyl-[acyl-carrier protein] methyl ester + NADP(+)  (intracellular)
   Genes: HBHAL_1760 or HBHAL_2345
   KEGG R10122